Methionine Metabolism in an organism or community that the file does not name
Subsystem of Model Exported from COBRA Toolbox (ZenglerLab/Thauera), a genome-scale metabolic model of an organism or community that the file does not name. It holds 28 reactions and 20 genes.

- L-Homoserine + Succinyl-CoA -> O-Succinyl-L-homoserine + Coenzyme A in the unknownCompartment1. Homoserine O-succinyltransferase (EC 2.3.1.46), no gene assigned.
- L-Cysteine + O-Succinyl-L-homoserine -> H+ + L-Cystathionine + Succinate in the unknownCompartment1. O-succinylhomoserine lyase (L-cysteine) (EC 2.5.1.48), encoded by TMZ1T_RS07115.
- L-Cystathionine + H2O -> Ammonium + Pyruvate + L-Homocysteine in the unknownCompartment1. Cystathionine b-lyase (EC 4.4.1.8), encoded by TMZ1T_RS17905.
- 5-Methyltetrahydrofolate + L-Homocysteine -> H+ + L-Methionine + 5,6,7,8-Tetrahydrofolate in the unknownCompartment1. Methionine synthase (EC 2.1.1.13), encoded by TMZ1T_RS02940.
- L-Methionine + ATP + H2O -> S-Adenosyl-L-methionine + Phosphate + Diphosphate in the unknownCompartment1. Methionine adenosyltransferase (EC 2.5.1.6), encoded by TMZ1T_RS18610.
- S-Adenosyl-L-methionine + Cytosine <-> H+ + S-Adenosyl-L-homocysteine + 5-Methylcytosine in the unknownCompartment1. Cytosine 5 methyltransferase (EC 2.1.1.37), encoded by TMZ1T_RS00020 or TMZ1T_RS15140 or TMZ1T_RS15145 or TMZ1T_RS15275 or TMZ1T_RS19320.
- S-Adenosyl-L-homocysteine + H2O -> S-Ribosyl-L-homocysteine + Adenine in the unknownCompartment1. S-adenosylhomocysteine nucleosidase (EC 3.2.2.9), no gene assigned.
- S-Ribosyl-L-homocysteine -> 4,5-dihydroxy-2,3-pentanedione + L-Homocysteine in the unknownCompartment1. S-ribosylhomocysteine cleavage enzyme (EC 4.4.1.21), no gene assigned.
- 4,5-dihydroxy-2,3-pentanedione -> (2R,4S)-2-methyl-2,4-dihydroxydihydrofuran-3-one in the unknownCompartment1. 4,5-dihydroxy-2,3-pentanedione cyclization (spontaneous), no gene assigned.
- (2R,4S)-2-methyl-2,4-dihydroxydihydrofuran-3-one + H2O -> (2R,4S)-2-methyl-2,3,3,4-tetrahydroxytetrahydrofuran in the unknownCompartment1. (2R,4S)-2-methyl-2,3,3,4-tetrahydroxytetrahydrofuran synthesis (spontaneous), no gene assigned.
- S-Adenosyl-L-homocysteine + H2O <-> Adenosine + L-Homocysteine in the unknownCompartment1. Adenosylhomocysteinase (EC 3.3.1.1), encoded by TMZ1T_RS18620.
- S-Adenosyl-L-methionine + [peptide chain release factor 1 or 2]-L-glutamine <-> H+ + S-Adenosyl-L-homocysteine + [peptide chain release factor 1 or 2]-N5-methyl-L-glutamine in the unknownCompartment1. S-adenosyl-L-methionine:[protein]-L-glutamine (N5-glutamine)-methyltransferase, encoded by TMZ1T_RS07010.
- L-Methionine + H2O -> Ammonium + 2-Oxobutanoate + Methanethiol in the unknownCompartment1. Methionine g lyase (EC 4.4.1.11), no gene assigned.
- O-Succinyl-L-homoserine + H2O <-> H+ + Ammonium + Succinate + 2-Oxobutanoate in the unknownCompartment1. O succinylhomoserine lyase  elimination   reversible (EC 2.5.1.48, 4.2.99.9, 4.3.1), no gene assigned.
- L-Methionine + ATP + TRNA(Met) -> Diphosphate + AMP + L-Methionyl-tRNA (Met) in the unknownCompartment1. Methionyl-tRNA synthetase (EC 6.1.1.10), encoded by TMZ1T_RS07815.
- 10-Formyltetrahydrofolate + L-Methionyl-tRNA (Met) -> H+ + 5,6,7,8-Tetrahydrofolate + N-Formylmethionyl-tRNA in the unknownCompartment1. Methionyl-tRNA formyltransferase (EC 2.1.2.9), encoded by TMZ1T_RS00425.
- L-Methionine + Hydrogen peroxide -> H2O + L-Methionine Sulfoxide in the unknownCompartment1. Methionine oxidation (spontaneous), spontaneous (no gene).
- Reduced thioredoxin + L-Methionine Sulfoxide -> L-Methionine + Oxidized thioredoxin + H2O in the unknownCompartment1. L-methionine-S-oxide reductase (EC 1.8.4.13, 1.8.4.14), encoded by TMZ1T_RS05050.
- L-Methionine + Hydrogen peroxide -> H2O + L-methionine-R-sulfoxide in the unknownCompartment1. Methionine oxidation 2 (spontaneous), spontaneous (no gene).
- Reduced thioredoxin + L-methionine-R-sulfoxide -> L-Methionine + Oxidized thioredoxin + H2O in the unknownCompartment1. L-methionine-R-sulfoxide reductase (EC 1.8.4.14), encoded by (TMZ1T_RS14735 and TMZ1T_RS12685) or (TMZ1T_RS12685 and TMZ1T_RS02955).
- L-Methionine + H2O + Thioredoxin disulfide <-> L-Methionine (S)-S-oxide + Thioredoxin in the unknownCompartment1. L-methionine:thioredoxin-disulfide S-oxidoreductase, encoded by TMZ1T_RS05050.
- L-Cystathionine + H2O -> Ammonium + L-Cysteine + 2-Oxobutanoate in the unknownCompartment1. Cystathionine g lyase (EC 4.4.1.1), no gene assigned.
- Hydrogen sulfide + O-Succinyl-L-homoserine -> H+ + Succinate + L-Homocysteine in the unknownCompartment1. O-succinylhomoserine lyase (H2S) (EC 2.5.1.-, 2.5.1.48), no gene assigned.
- Acetyl-CoA + L-Homoserine <-> Coenzyme A + O Acetyl L homoserine in the unknownCompartment1. Homoserine O trans acetylase (EC 2.3.1.31), encoded by TMZ1T_RS19680.
- Hydrogen sulfide + O Acetyl L homoserine -> H+ + Acetate + L-Homocysteine in the unknownCompartment1. O acetylhomoserine  thiol  lyase (EC 2.5.1.49), no gene assigned.
- ATP + H2O + Selenomethionine -> Phosphate + Diphosphate + Se-Adenosylselenomethionine in the unknownCompartment1. Selenomethionine adenosyltransferase (EC 2.5.1.6), encoded by TMZ1T_RS18610.
- L-Glutamate + 2-keto-4-methylthiobutyrate -> 2-Oxoglutarate + L-Methionine in the unknownCompartment1. 2-keto-4-methylthiobutyrate transamination (EC 2.6.1.5, 2.6.1.57), encoded by TMZ1T_RS11585.
- 5-Methylthio-5-deoxy-D-ribose 1-phosphate <-> 5-Methylthio-5-deoxy-D-ribulose 1-phosphate in the unknownCompartment1. 5-methylthioribose-1-phosphate isomerase (EC 5.3.1.23), encoded by TMZ1T_RS15865.

Genes: TMZ1T_RS18610, TMZ1T_RS17905, TMZ1T_RS07115, TMZ1T_RS02940, TMZ1T_RS05050, TMZ1T_RS14735, TMZ1T_RS12685, TMZ1T_RS02955, TMZ1T_RS00425, TMZ1T_RS19680, TMZ1T_RS07815, TMZ1T_RS11585, TMZ1T_RS15865, TMZ1T_RS18620, TMZ1T_RS00020, TMZ1T_RS15140, TMZ1T_RS15145, TMZ1T_RS15275, TMZ1T_RS19320, TMZ1T_RS07010